Pyrimidine synthesis in Escherichia coli P0305260 3
Subsystem of AGORA2 Escherichia coli P0305260 3, a genome-scale metabolic model of Escherichia coli P0305260 3, version 2.01. It holds 23 reactions and 17 genes.

- 2 ATP + L-glutamine + H2O + Bicarbonate => 2 ADP + Carbamoyl phosphate + L-glutamate + 2 H+ + phosphate in the cytosol. Carbamoyl-Phosphate Synthase (Glutamine-Hydrolysing) (EC 6.3.5.5), encoded by 1116192.3.17_4.peg or 1116192.3.18_1.peg.
- L-aspartate + Carbamoyl phosphate => N-Carbamoyl-L-aspartate + H+ + phosphate in the cytosol. aspartate carbamoyltransferase (EC 2.1.3.2), encoded by 1116192.3.4541_5.peg.
- (S)-dihydroorotate + H2O <=> N-Carbamoyl-L-aspartate + H+ in the cytosol. Dihydroorotase (EC 3.5.2.3), encoded by 1116192.3.1157_6.peg.
- ATP + L-glutamine + H2O + UTP => ADP + CTP + L-glutamate + 2 H+ + phosphate in the cytosol. CTP Synthase (Glutamine) (EC 6.3.4.2), encoded by 1116192.3.2976_19.peg.
- (S)-dihydroorotate + Ubiquinone-8 => Orotate + Ubiquinol-8 in the cytosol. dihydoorotic acid dehydrogenase (quinone8) (EC 1.3.5.2), encoded by 1116192.3.1038_12.peg.
- Orotate + 5-Phospho-alpha-D-ribose 1-diphosphate => Orotidine 5-phosphate + Diphosphate in the cytosol. Orotidine-5-phosphate pyrophosphate phosphoribosyltransferase (EC 2.4.2.10), encoded by 1116192.3.3870_13.peg.
- H+ + Orotidine 5-phosphate => CO2 + UMP in the cytosol. Orotidine-5-Phosphate Decarboxylase (EC 4.1.1.23), encoded by 1116192.3.1426_14.peg.
- (S)-dihydroorotate + Menaquinone 8 => Menaquinol 8 + Orotate in the cytosol. dihydroorotic acid (menaquinone-8) (EC 1.3.5.2), encoded by 1116192.3.1038_12.peg.
- ATP + Uridine => ADP + H+ + UMP in the cytosol. Uridine Kinase (ATP:Uridine) (EC 2.7.1.213, 2.7.1.48), encoded by ECP03052603_RS11510.
- Cytidine + dCTP => CMP + dCDP + H+ in the cytosol. cytidine kinase (dCTP:Cytidine) (EC 2.7.1.48), encoded by ECP03052603_RS11510.
- Cytidine + dUTP => CMP + dUDP + H+ in the cytosol. cytidine kinase (dUTP:Cytidine) (EC 2.7.1.48), encoded by ECP03052603_RS11510.
- Cytidine + dATP => CMP + dADP + H+ in the cytosol. cytidine kinase (dATP:Cytidine) (EC 2.7.1.48), encoded by ECP03052603_RS11510.
- Cytidine + dGTP => CMP + dGDP + H+ in the cytosol. cytidine kinase (dGTP:Cytidine) (EC 2.7.1.48), encoded by ECP03052603_RS11510.
- Cytidine + dTTP => CMP + dTDP + H+ in the cytosol. cytidine kinase (dTTP:Cytidine) (EC 2.7.1.48), encoded by ECP03052603_RS11510.
- GTP + Uridine => GDP + H+ + UMP in the cytosol. uridine kinase (GTP:Uridine) (EC 2.7.1.48), encoded by ECP03052603_RS11510.
- ITP(3-) + Uridine => H+ + IDP(3-) + UMP in the cytosol. uridine kinase (ITP:Uridine) (EC 2.7.1.48), encoded by ECP03052603_RS11510.
- Uridine + UTP => H+ + UDP + UMP in the cytosol. uridine kinase (UTP:Uridine) (EC 2.7.1.48), encoded by ECP03052603_RS11510.
- dCTP + Uridine => dCDP + H+ + UMP in the cytosol. uridine kinase (dCTP:Uridine) (EC 2.7.1.48), encoded by ECP03052603_RS11510.
- dUTP + Uridine => dUDP + H+ + UMP in the cytosol. uridine kinase (dUTP:Uridine) (EC 2.7.1.48), encoded by ECP03052603_RS11510.
- dATP + Uridine => dADP + H+ + UMP in the cytosol. uridine kinase (dATP:Uridine) (EC 2.7.1.48), encoded by ECP03052603_RS11510.
- dGTP + Uridine => dGDP + H+ + UMP in the cytosol. uridine kinase (dGTP:Uridine) (EC 2.7.1.48), encoded by ECP03052603_RS11510.
- dTTP + Uridine => dTDP + H+ + UMP in the cytosol. uridine kinase (dTTP:Uridine) (EC 2.7.1.48), encoded by ECP03052603_RS11510.
- alpha-D-Ribose 5-phosphate + uracil <=> H2O + Pseudouridine 5-phosphate in the cytosol. yUMP synthetase (EC 4.2.1.70), encoded by (ECP03052603_RS17245 and ECP03052603_RS12860) or (ECP03052603_RS07230 and ECP03052603_RS14385 and ECP03052603_RS12095 and ECP03052603_RS00230 and ECP03052603_RS06315 and ECP03052603_RS06065).

Genes: 1116192.3.4541_5.peg, 1116192.3.17_4.peg, 1116192.3.18_1.peg, 1116192.3.2976_19.peg, 1116192.3.1038_12.peg, 1116192.3.1157_6.peg, 1116192.3.1426_14.peg, 1116192.3.3870_13.peg, ECP03052603_RS11510, ECP03052603_RS17245, ECP03052603_RS12860, ECP03052603_RS07230, ECP03052603_RS14385, ECP03052603_RS12095, ECP03052603_RS00230, ECP03052603_RS06315, ECP03052603_RS06065